One subsystem of 1358.1413 (emmamglass/ProbioticsAndWomensHealth), a genome-scale metabolic model of Lactococcus lactis: 4 reactions and 1 gene.
The model file names no subsystems; reactions are grouped by the subsystem or pathway that their identifiers have in BiGG, VMH, KEGG or MetaCyc, so a group may be only a fragment of its pathway.
The model names genes by KEGG entries, such as cbb:CLD_2374. These are probably homologs, not this organism's own genes.

1. Glycochenodeoxycholate amidohydrolase, EC 3.5.1.24
   Glycochenodeoxycholate + H2O <-> Chenodiol + Glycine  (cytosol)
   Genes: cbb:CLD_2374

2. Glycocholate amidohydrolase, EC 3.5.1.24
   Glycocholate + H2O <-> Cholate + Glycine  (cytosol)
   Genes: cbb:CLD_2374

3. Taurocholate amidohydrolase, EC 3.5.1.24
   Taurocholate + H2O <-> Taurine + Cholate  (cytosol)
   Genes: cbb:CLD_2374

4. chenodeoxycholoyltaurine amidohydrolase, EC 3.5.1.24, 3.5.1.74
   Taurochenodeoxycholate + H2O <-> Taurine + Chenodiol  (cytosol)
   Genes: cbb:CLD_2374

Subsystem: Primary bile acid biosynthesis